Reactions with no subsystem in an organism or community that the file does not name (part 3 of 3)
Subsystem of Model Exported from COBRA Toolbox (emilpaulitz/PCM), a genome-scale metabolic model of an organism or community that the file does not name. It holds 666 reactions and 519 genes.

362. usage_prot_G01023
   prot_pool → prot_G01023  (chloroplast)
   Genes: ATAre_2_4G16160

363. usage_prot_G01024
   prot_pool → prot_G01024  (chloroplast)
   Genes: ATAre_2_4G10550

364. usage_prot_G01025
   prot_pool → prot_G01025  (chloroplast)
   Genes: ATAre_2_4G33770

365. usage_prot_G01029
   prot_pool → prot_G01029  (chloroplast)
   Genes: ATAre_2_4G33900

366. usage_prot_G01031
   prot_pool → prot_G01031  (chloroplast)
   Genes: ATAre_2_4G42520

367. usage_prot_G01034
   prot_pool → prot_G01034  (chloroplast)
   Genes: ATAre_2_4G27980

368. usage_prot_G01038
   prot_pool → prot_G01038  (chloroplast)
   Genes: ATAre_2_4G45700

369. usage_prot_G01040
   prot_pool → prot_G01040  (chloroplast)
   Genes: ATAre_2_4G31440

370. usage_prot_G01047
   prot_pool → prot_G01047  (chloroplast)
   Genes: ATAre_2_4G35730

371. usage_prot_G01054
   prot_pool → prot_G01054  (chloroplast)
   Genes: ATAre_2_4G29980

372. usage_prot_G01055
   prot_pool → prot_G01055  (chloroplast)
   Genes: ATAre_2_4G40350

373. usage_prot_G01068
   prot_pool → prot_G01068  (chloroplast)
   Genes: ATAre_2_4G22950

374. usage_prot_G01070
   prot_pool → prot_G01070  (chloroplast)
   Genes: ATAre_2_4G40540

375. usage_prot_G01087
   prot_pool → prot_G01087  (chloroplast)
   Genes: ATAre_2_4G21350

376. usage_prot_G01099
   prot_pool → prot_G01099  (chloroplast)
   Genes: ATAre_2_4G22190

377. usage_prot_G01100
   prot_pool → prot_G01100  (chloroplast)
   Genes: ATAre_2_4G32520

378. usage_prot_G01103
   prot_pool → prot_G01103  (chloroplast)
   Genes: ATAre_2_4G36700

379. usage_prot_G01104
   prot_pool → prot_G01104  (chloroplast)
   Genes: ATAre_2_4G28300

380. usage_prot_G01108
   prot_pool → prot_G01108  (chloroplast)
   Genes: ATAre_2_4G33940

381. usage_prot_G01112
   prot_pool → prot_G01112  (chloroplast)
   Genes: ATAre_2_4G13400

382. usage_prot_G01115
   prot_pool → prot_G01115  (chloroplast)
   Genes: ATAre_2_4G21900

383. usage_prot_G01125
   prot_pool → prot_G01125  (chloroplast)
   Genes: ATAre_2_4G37400

384. usage_prot_G01131
   prot_pool → prot_G01131  (chloroplast)
   Genes: ATAre_2_4G44790

385. usage_prot_G01132
   prot_pool → prot_G01132  (chloroplast)
   Genes: ATAre_2_4G41120

386. usage_prot_G01133
   prot_pool → prot_G01133  (chloroplast)
   Genes: ATAre_2_4G43630

387. usage_prot_G01134
   prot_pool → prot_G01134  (chloroplast)
   Genes: ATAre_2_4G45320

388. usage_prot_G01142
   prot_pool → prot_G01142  (chloroplast)
   Genes: ATAre_2_4G46790

389. usage_prot_G01143
   prot_pool → prot_G01143  (chloroplast)
   Genes: ATAre_2_4G11760

390. usage_prot_G01145
   prot_pool → prot_G01145  (chloroplast)
   Genes: ATAre_2_4G25890

391. usage_prot_G01146
   prot_pool → prot_G01146  (chloroplast)
   Genes: ATAre_2_4G19880

392. usage_prot_G01155
   prot_pool → prot_G01155  (chloroplast)
   Genes: ATAre_2_4G25940

393. usage_prot_G01158
   prot_pool → prot_G01158  (chloroplast)
   Genes: ATAre_2_4G34330

394. usage_prot_G01162
   prot_pool → prot_G01162  (chloroplast)
   Genes: ATAre_2_4G27790

395. usage_prot_G01166
   prot_pool → prot_G01166  (chloroplast)
   Genes: ATAre_2_4G25660

396. usage_prot_G01170
   prot_pool → prot_G01170  (chloroplast)
   Genes: ATAre_2_4G41290

397. usage_prot_G01177
   prot_pool → prot_G01177  (chloroplast)
   Genes: ATAre_2_4G29040

398. usage_prot_G01191
   prot_pool → prot_G01191  (chloroplast)
   Genes: ATAre_2_4G39360

399. usage_prot_G01193
   prot_pool → prot_G01193  (chloroplast)
   Genes: ATAre_2_4G45800

400. usage_prot_G01194
   prot_pool → prot_G01194  (chloroplast)
   Genes: ATAre_2_4G27040

401. usage_prot_G01198
   prot_pool → prot_G01198  (chloroplast)
   Genes: ATAre_2_5G31080

402. usage_prot_G01202
   prot_pool → prot_G01202  (chloroplast)
   Genes: ATAre_2_5G46860

403. usage_prot_G01204
   prot_pool → prot_G01204  (chloroplast)
   Genes: ATAre_2_5G52500

404. usage_prot_G01205
   prot_pool → prot_G01205  (chloroplast)
   Genes: ATAre_2_5G64580

405. usage_prot_G01211
   prot_pool → prot_G01211  (chloroplast)
   Genes: ATAre_2_5G35720

406. usage_prot_G01213
   prot_pool → prot_G01213  (chloroplast)
   Genes: ATAre_2_5G42580

407. usage_prot_G01219
   prot_pool → prot_G01219  (chloroplast)
   Genes: ATAre_2_5G56100

408. usage_prot_G01225
   prot_pool → prot_G01225  (chloroplast)
   Genes: ATAre_2_5G62360

409. usage_prot_G01227
   prot_pool → prot_G01227  (chloroplast)
   Genes: ATAre_2_5G24020

410. usage_prot_G01229
   prot_pool → prot_G01229  (chloroplast)
   Genes: ATAre_2_5G61400

411. usage_prot_G01237
   prot_pool → prot_G01237  (chloroplast)
   Genes: ATAre_2_5G21180

412. usage_prot_G01242
   prot_pool → prot_G01242  (chloroplast)
   Genes: ATAre_2_5G50920

413. usage_prot_G01244
   prot_pool → prot_G01244  (chloroplast)
   Genes: ATAre_2_5G29260

414. usage_prot_G01245
   prot_pool → prot_G01245  (chloroplast)
   Genes: ATAre_2_5G64700

415. usage_prot_G01248
   prot_pool → prot_G01248  (chloroplast)
   Genes: ATAre_2_5G19150

416. usage_prot_G01249
   prot_pool → prot_G01249  (chloroplast)
   Genes: ATAre_2_5G64270

417. usage_prot_G01253
   prot_pool → prot_G01253  (chloroplast)
   Genes: ATAre_2_5G55240

418. usage_prot_G01256
   prot_pool → prot_G01256  (chloroplast)
   Genes: ATAre_2_5G37710

419. usage_prot_G01260
   prot_pool → prot_G01260  (chloroplast)
   Genes: ATAre_2_5G59710

420. ATP:Sedoheptulose 7-phosphate 1-phosphotransferase, EC 2.7.1.11
   Adenosine 5-triphosphate + Sedoheptulose 7-phosphate + 0.0380587 prot_G01260 → Adenosine 5-diphosphate + H+, proton + Sedoheptulose 1,7-bisphosphate  (chloroplast)
   Genes: ATAre_2_5G59710

421. usage_prot_G01264
   prot_pool → prot_G01264  (chloroplast)
   Genes: ATAre_2_5G51770

422. usage_prot_G01270
   prot_pool → prot_G01270  (chloroplast)
   Genes: ATAre_2_5G56470

423. usage_prot_G01271
   prot_pool → prot_G01271  (chloroplast)
   Genes: ATAre_2_5G25490

424. usage_prot_G01274
   prot_pool → prot_G01274  (chloroplast)
   Genes: ATAre_2_5G14730

425. usage_prot_G01278
   prot_pool → prot_G01278  (chloroplast)
   Genes: ATAre_2_5G14350

426. usage_prot_G01279
   prot_pool → prot_G01279  (chloroplast)
   Genes: ATAre_2_5G64340

427. usage_prot_G01286
   prot_pool → prot_G01286  (chloroplast)
   Genes: ATAre_2_5G35380

428. usage_prot_G01287
   prot_pool → prot_G01287  (chloroplast)
   Genes: ATAre_2_5G12490

429. usage_prot_G01289
   prot_pool → prot_G01289  (chloroplast)
   Genes: ATAre_2_5G29630

430. usage_prot_G01290
   prot_pool → prot_G01290  (chloroplast)
   Genes: ATAre_2_5G29640

431. usage_prot_G01301
   prot_pool → prot_G01301  (chloroplast)
   Genes: ATAre_2_5G20910

432. usage_prot_G01303
   prot_pool → prot_G01303  (chloroplast)
   Genes: ATAre_2_5G60870

433. usage_prot_G01304
   prot_pool → prot_G01304  (chloroplast)
   Genes: ATAre_2_5G20050

434. usage_prot_G01309
   prot_pool → prot_G01309  (chloroplast)
   Genes: ATAre_2_5G21380

435. usage_prot_G01311
   prot_pool → prot_G01311  (chloroplast)
   Genes: ATAre_2_5G23850

436. usage_prot_G01326
   prot_pool → prot_G01326  (chloroplast)
   Genes: ATAre_2_5G13700

437. usage_prot_G01328
   prot_pool → prot_G01328  (chloroplast)
   Genes: ATAre_2_5G41450

438. usage_prot_G01352
   prot_pool → prot_G01352  (chloroplast)
   Genes: ATAre_2_5G17460

439. usage_prot_G01362
   prot_pool → prot_G01362  (chloroplast)
   Genes: ATAre_2_5G26670

440. usage_prot_G01371
   prot_pool → prot_G01371  (chloroplast)
   Genes: ATAre_2_5G14480

441. usage_prot_G01376
   prot_pool → prot_G01376  (chloroplast)
   Genes: ATAre_2_5G44930

442. usage_prot_G01383
   prot_pool → prot_G01383  (chloroplast)
   Genes: ATAre_2_5G13040

443. usage_prot_G01392
   prot_pool → prot_G01392  (chloroplast)
   Genes: ATAre_2_5G18430

444. usage_prot_G01395
   prot_pool → prot_G01395  (chloroplast)
   Genes: ATAre_2_5G10280

445. usage_prot_G01403
   prot_pool → prot_G01403  (chloroplast)
   Genes: ATAre_2_5G17930

446. usage_prot_G01412
   prot_pool → prot_G01412  (chloroplast)
   Genes: ATAre_2_5G23840

447. usage_prot_G01414
   prot_pool → prot_G01414  (chloroplast)
   Genes: ATAre_2_5G50170

448. usage_prot_G01418
   prot_pool → prot_G01418  (chloroplast)
   Genes: ATAre_2_5G48720

449. usage_prot_G01423
   prot_pool → prot_G01423  (chloroplast)
   Genes: ATAre_2_5G56540

450. usage_prot_G01431
   prot_pool → prot_G01431  (chloroplast)
   Genes: ATAre_2_5G36370

451. usage_prot_G01434
   prot_pool → prot_G01434  (chloroplast)
   Genes: ATAre_2_5G26120

452. usage_prot_G01440
   prot_pool → prot_G01440  (chloroplast)
   Genes: ATAre_2_5G23980

453. usage_prot_G01443
   prot_pool → prot_G01443  (chloroplast)
   Genes: ATAre_2_5G62950

454. usage_prot_G01448
   prot_pool → prot_G01448  (chloroplast)
   Genes: ATAre_2_5G37690

455. usage_prot_G01452
   prot_pool → prot_G01452  (chloroplast)
   Genes: ATAre_2_5G20900

456. usage_prot_G01455
   prot_pool → prot_G01455  (chloroplast)
   Genes: ATAre_2_5G21070

457. usage_prot_G01461
   prot_pool → prot_G01461  (chloroplast)
   Genes: ATAre_2_5G35480

458. usage_prot_G01466
   prot_pool → prot_G01466  (chloroplast)
   Genes: ATAre_2_5G59540

459. usage_prot_G01473
   prot_pool → prot_G01473  (chloroplast)
   Genes: ATAre_2_5G24780

460. usage_prot_G01479
   prot_pool → prot_G01479  (chloroplast)
   Genes: ATAre_2_5G23170

461. usage_prot_G01480
   prot_pool → prot_G01480  (chloroplast)
   Genes: ATAre_2_5G65190

462. usage_prot_G01483
   prot_pool → prot_G01483  (chloroplast)
   Genes: ATAre_2_5G44600

463. usage_prot_G01487
   prot_pool → prot_G01487  (chloroplast)
   Genes: ATAre_2_5G16970

464. usage_prot_G01493
   prot_pool → prot_G01493  (chloroplast)
   Genes: ATAre_2_5G37700

465. usage_prot_G01494
   prot_pool → prot_G01494  (chloroplast)
   Genes: ATAre_2_5G53070

466. usage_prot_G01500
   prot_pool → prot_G01500  (chloroplast)
   Genes: ATAre_2_5G42550

467. usage_prot_G01503
   prot_pool → prot_G01503  (chloroplast)
   Genes: ATAre_2_5G22490

468. usage_prot_G01514
   prot_pool → prot_G01514  (chloroplast)
   Genes: ATAre_2_5G13440

469. usage_prot_G01518
   prot_pool → prot_G01518  (chloroplast)
   Genes: ATAre_2_5G61620

470. usage_prot_G01520
   prot_pool → prot_G01520  (chloroplast)
   Genes: ATAre_2_5G62100

471. usage_prot_G01536
   prot_pool → prot_G01536  (chloroplast)
   Genes: ATAre_2_5G28340

472. usage_prot_G01547
   prot_pool → prot_G01547  (chloroplast)
   Genes: ATAre_2_5G30940

473. usage_prot_G01548
   prot_pool → prot_G01548  (chloroplast)
   Genes: ATAre_2_5G14340

474. usage_prot_G01549
   prot_pool → prot_G01549  (chloroplast)
   Genes: ATAre_2_5G35850

475. usage_prot_G01558
   prot_pool → prot_G01558  (chloroplast)
   Genes: ATAre_2_5G51240

476. usage_prot_O03042
   prot_pool → prot_O03042  (chloroplast)
   Genes: AtCg00490

477. usage_prot_O04921
   prot_pool → prot_O04921  (chloroplast)
   Genes: At2g30390

478. usage_prot_O22229
   prot_pool → prot_O22229  (chloroplast)
   Genes: At2g41680

479. usage_prot_O22682
   prot_pool → prot_O22682  (chloroplast)
   Genes: At3g03630

480. usage_prot_O23141
   prot_pool → prot_O23141  (chloroplast)
   Genes: At4g34710

481. usage_prot_O23247
   prot_pool → prot_O23247  (chloroplast)
   Genes: At4g26300

482. usage_prot_O23324
   prot_pool → prot_O23324  (chloroplast)
   Genes: At4g14680

483. usage_prot_O23553
   prot_pool → prot_O23553  (chloroplast)
   Genes: At4g17090

484. usage_prot_O48593
   prot_pool → prot_O48593  (chloroplast)
   Genes: At4g17300

485. usage_prot_O48741
   prot_pool → prot_O48741  (chloroplast)
   Genes: At1g03630

486. usage_prot_O48782
   prot_pool → prot_O48782  (chloroplast)
   Genes: At2g26670

487. usage_prot_O49196
   prot_pool → prot_O49196  (chloroplast)
   Genes: At4g39940

488. usage_prot_O49203
   prot_pool → prot_O49203  (chloroplast)
   Genes: At4g11010

489. usage_prot_O49675
   prot_pool → prot_O49675  (chloroplast)
   Genes: At4g19170

490. R07510, EC 1.14.99.-
   15-cis-Phytoene + 2 Plastoquinone-9 + 0.213795 prot_O49675 → 9,9'-dicis-zeta-Carotene + 2 Plastoquinol-9  (chloroplast)
   Genes: At4g19170
   Note: Imported from aragem model, gpr from Uniprot; Modified to account for stoichiometry; Mechanism unknown

491. usage_prot_O64903
   prot_pool → prot_O64903  (chloroplast)
   Genes: At5g63310

492. usage_prot_O65572
   prot_pool → prot_O65572  (chloroplast)
   Genes: At3g63520

493. R07510, EC 1.14.99.-
   15-cis-Phytoene + 2 Plastoquinone-9 + 0.625033 prot_O65572 → 9,9'-dicis-zeta-Carotene + 2 Plastoquinol-9  (chloroplast)
   Genes: At3g63520
   Note: Imported from aragem model, gpr from Uniprot; Modified to account for stoichiometry; Mechanism unknown

494. usage_prot_O82392
   prot_pool → prot_O82392  (chloroplast)
   Genes: At2g29630

495. usage_prot_P0DI07
   prot_pool → prot_P0DI07  (chloroplast)
   Genes: At1g71920

496. usage_prot_P21218
   prot_pool → prot_P21218  (chloroplast)
   Genes: At4g27440

497. usage_prot_P25853
   prot_pool → prot_P25853  (chloroplast)
   Genes: At4g15210

498. usage_prot_P31166
   prot_pool → prot_P31166  (chloroplast)
   Genes: At1g27450

499. usage_prot_P34802
   prot_pool → prot_P34802  (chloroplast)
   Genes: At4g36810

500. usage_prot_P37271
   prot_pool → prot_P37271  (chloroplast)
   Genes: At5g17230

501. geranylgeranyl-diphosphate:geranylgeranyl-diphosphate geranylgeranyltransferase, EC 2.5.1.32
   2 Geranylgeranyl_diphosphate + 248.688 prot_P37271 → 2 Diphosphate, Pyrophosphate + all-trans-Phytoene  (chloroplast)
   Genes: At5g17230
   Note: Imported from aragem model, gpr from Uniprot

502. usage_prot_P42043
   prot_pool → prot_P42043  (chloroplast)
   Genes: At5g26030

503. usage_prot_P46248
   prot_pool → prot_P46248  (chloroplast)
   Genes: At4g31990

504. usage_prot_P46416
   prot_pool → prot_P46416  (chloroplast)
   Genes: At5g27380

505. usage_prot_P46644
   prot_pool → prot_P46644  (chloroplast)
   Genes: At5g11520

506. usage_prot_P47999
   prot_pool → prot_P47999  (chloroplast)
   Genes: At2g43750

507. usage_prot_P52422
   prot_pool → prot_P52422  (chloroplast)
   Genes: At1g31220

508. usage_prot_P53780
   prot_pool → prot_P53780  (chloroplast)
   Genes: At3g57050

509. usage_prot_P55217
   prot_pool → prot_P55217  (chloroplast)
   Genes: At3g01120

510. usage_prot_P55230
   prot_pool → prot_P55230  (chloroplast)
   Genes: At1g27680

511. usage_prot_P56761
   prot_pool → prot_P56761  (chloroplast)
   Genes: AtCg00270

512. usage_prot_P56765
   prot_pool → prot_P56765  (chloroplast)
   Genes: AtCg00500

513. usage_prot_P56766
   prot_pool → prot_P56766  (chloroplast)
   Genes: AtCg00350

514. usage_prot_P56767
   prot_pool → prot_P56767  (chloroplast)
   Genes: AtCg00340

515. usage_prot_P56768
   prot_pool → prot_P56768  (chloroplast)
   Genes: AtCg00510

516. usage_prot_P56769
   prot_pool → prot_P56769  (chloroplast)
   Genes: AtCg00630

517. usage_prot_P56777
   prot_pool → prot_P56777  (chloroplast)
   Genes: AtCg00680

518. usage_prot_P56778
   prot_pool → prot_P56778  (chloroplast)
   Genes: AtCg00280

519. usage_prot_P56779
   prot_pool → prot_P56779  (chloroplast)
   Genes: AtCg00580

520. usage_prot_P56780
   prot_pool → prot_P56780  (chloroplast)
   Genes: AtCg00710

521. usage_prot_P56781
   prot_pool → prot_P56781  (chloroplast)
   Genes: AtCg00550

522. usage_prot_P56782
   prot_pool → prot_P56782  (chloroplast)
   Genes: AtCg00070

523. usage_prot_P56790
   prot_pool → prot_P56790  (chloroplast)
   Genes: AtCg00300

524. usage_prot_P60129
   prot_pool → prot_P60129  (chloroplast)
   Genes: AtCg00560

525. usage_prot_P61839
   prot_pool → prot_P61839  (chloroplast)
   Genes: AtCg00690

526. usage_prot_P62090
   prot_pool → prot_P62090  (chloroplast)
   Genes: AtCg01060

527. usage_prot_P62095
   prot_pool → prot_P62095  (chloroplast)
   Genes: AtCg00570

528. usage_prot_P62100
   prot_pool → prot_P62100  (chloroplast)
   Genes: AtCg00080

529. usage_prot_P62109
   prot_pool → prot_P62109  (chloroplast)
   Genes: AtCg00220

530. usage_prot_P62113
   prot_pool → prot_P62113  (chloroplast)
   Genes: AtCg00700

531. usage_prot_P83755
   prot_pool → prot_P83755  (chloroplast)
   Genes: AtCg00020

532. usage_prot_P93740
   prot_pool → prot_P93740  (chloroplast)
   Genes: At2g42070

533. usage_prot_P93832
   prot_pool → prot_P93832  (chloroplast)
   Genes: At1g80560

534. usage_prot_P93836
   prot_pool → prot_P93836  (chloroplast)
   Genes: At1g06570

535. usage_prot_Q00917
   prot_pool → prot_Q00917  (chloroplast)
   Genes: At5g49190

536. usage_prot_Q0WUA3
   prot_pool → prot_Q0WUA3  (chloroplast)
   Genes: At1g60600

537. usage_prot_Q0WWW9
   prot_pool → prot_Q0WWW9  (chloroplast)
   Genes: At5g59250

538. usage_prot_Q15KI9
   prot_pool → prot_Q15KI9  (chloroplast)
   Genes: At1g68890/At1g68900

539. usage_prot_Q1ACB3
   prot_pool → prot_Q1ACB3  (chloroplast)
   Genes: At3g11945

540. usage_prot_Q1H537
   prot_pool → prot_Q1H537  (chloroplast)
   Genes: At5g18660

541. usage_prot_Q38802
   prot_pool → prot_Q38802  (chloroplast)
   Genes: At4g02780

542. usage_prot_Q38814
   prot_pool → prot_Q38814  (chloroplast)
   Genes: At5g54770

543. usage_prot_Q38932
   prot_pool → prot_Q38932  (chloroplast)
   Genes: At5g57030

544. usage_prot_Q38933
   prot_pool → prot_Q38933  (chloroplast)
   Genes: At3g10230

545. usage_prot_Q39101
   prot_pool → prot_Q39101  (chloroplast)
   Genes: At5g01600

546. usage_prot_Q39249
   prot_pool → prot_Q39249  (chloroplast)
   Genes: At1g08550

547. violaxanthin:ascorbate oxidoreductase, EC 1.23.5.1
   2 Ascorbate + Violaxanthin + 0.0157742 prot_Q39249 → 2 H2O, water + 2 Dehydroascorbate + Zeaxanthin  (chloroplast)
   Genes: At1g08550
   Note: Imported from aragem model, gpr from Uniprot

548. usage_prot_Q3ED65
   prot_pool → prot_Q3ED65  (chloroplast)
   Genes: At1g23360

549. usage_prot_Q3KTM0
   prot_pool → prot_Q3KTM0  (chloroplast)
   Genes: At5g49740

550. Fe2+:NAD+ oxidoreductase;, EC 1.16.1.7
   NADH + 2 Fe3+ + 1.73099 prot_Q3KTM0 → H+, proton + 2 Fe2+ + NAD+  (chloroplast)
   Genes: At5g49740
   Note: Imported from aragem model, gpr from Uniprot

551. usage_prot_Q42536
   prot_pool → prot_Q42536  (chloroplast)
   Genes: At5g54190

552. usage_prot_Q42561
   prot_pool → prot_Q42561  (chloroplast)
   Genes: At3g25110

553. usage_prot_Q42601
   prot_pool → prot_Q42601  (chloroplast)
   Genes: At1g29900

554. usage_prot_Q43295
   prot_pool → prot_Q43295  (chloroplast)
   Genes: At2g14750

555. usage_prot_Q43870
   prot_pool → prot_Q43870  (chloroplast)
   Genes: At1g19920

556. usage_prot_Q56X52
   prot_pool → prot_Q56X52  (chloroplast)
   Genes: At4g22260

557. usage_prot_Q56Y42
   prot_pool → prot_Q56Y42  (chloroplast)
   Genes: At5g53580

558. usage_prot_Q5M731
   prot_pool → prot_Q5M731  (chloroplast)
   Genes: At1g22940

559. usage_prot_Q66WT5
   prot_pool → prot_Q66WT5  (chloroplast)
   Genes: At4g11910

560. usage_prot_Q6NPM8
   prot_pool → prot_Q6NPM8  (chloroplast)
   Genes: At4g39120

561. usage_prot_Q76FS5
   prot_pool → prot_Q76FS5  (chloroplast)
   Genes: At1g17050

562. usage_prot_Q7X9V3
   prot_pool → prot_Q7X9V3  (chloroplast)
   Genes: At1g32070

563. usage_prot_Q7XA78
   prot_pool → prot_Q7XA78  (chloroplast)
   Genes: At1g03055

564. usage_prot_Q7XJM2
   prot_pool → prot_Q7XJM2  (chloroplast)
   Genes: At2g44990

565. usage_prot_Q84JF0
   prot_pool → prot_Q84JF0  (chloroplast)
   Genes: At5g67520

566. usage_prot_Q84JF4
   prot_pool → prot_Q84JF4  (chloroplast)
   Genes: At2g22910

567. usage_prot_Q84R11
   prot_pool → prot_Q84R11  (chloroplast)
   Genes: At3g17470

568. usage_prot_Q84UV0
   prot_pool → prot_Q84UV0  (chloroplast)
   Genes: At1g61680

569. usage_prot_Q8GUN2
   prot_pool → prot_Q8GUN2  (chloroplast)
   Genes: At3g56490

570. usage_prot_Q8GXR9
   prot_pool → prot_Q8GXR9  (chloroplast)
   Genes: At5g08740

571. usage_prot_Q8L493
   prot_pool → prot_Q8L493  (chloroplast)
   Genes: At5g57850

572. usage_prot_Q8L762
   prot_pool → prot_Q8L762  (chloroplast)
   Genes: At2g32290

573. usage_prot_Q8L785
   prot_pool → prot_Q8L785  (chloroplast)
   Genes: At3g48110

574. usage_prot_Q8LAH8
   prot_pool → prot_Q8LAH8  (chloroplast)
   Genes: At4g23900

575. usage_prot_Q8LDU4
   prot_pool → prot_Q8LDU4  (chloroplast)
   Genes: At4g37000

576. usage_prot_Q8LE52
   prot_pool → prot_Q8LE52  (chloroplast)
   Genes: At5g16710

577. usage_prot_Q8RUF8
   prot_pool → prot_Q8RUF8  (chloroplast)
   Genes: At5g12040

578. usage_prot_Q8RWT8
   prot_pool → prot_Q8RWT8  (chloroplast)
   Genes: At1g11870

579. usage_prot_Q8RX72
   prot_pool → prot_Q8RX72  (chloroplast)
   Genes: At4g30910

580. usage_prot_Q8RXE9
   prot_pool → prot_Q8RXE9  (chloroplast)
   Genes: At2g25840

581. usage_prot_Q8RXK8
   prot_pool → prot_Q8RXK8  (chloroplast)
   Genes: At5g49030

582. usage_prot_Q8RYE9
   prot_pool → prot_Q8RYE9  (chloroplast)
   Genes: At2g33255

583. usage_prot_Q8S948
   prot_pool → prot_Q8S948  (chloroplast)
   Genes: At1g78510

584. usage_prot_Q8VWJ1
   prot_pool → prot_Q8VWJ1  (chloroplast)
   Genes: At2g18950

585. usage_prot_Q8VY26
   prot_pool → prot_Q8VY26  (chloroplast)
   Genes: At4g32810

586. usage_prot_Q8VY77
   prot_pool → prot_Q8VY77  (chloroplast)
   Genes: At1g27695

587. usage_prot_Q8VYJ1
   prot_pool → prot_Q8VYJ1  (chloroplast)
   Genes: At1g30520

588. usage_prot_Q8VYW2
   prot_pool → prot_Q8VYW2  (chloroplast)
   Genes: At5g18670

589. usage_prot_Q8W033
   prot_pool → prot_Q8W033  (chloroplast)
   Genes: At4g34240

590. usage_prot_Q8W593
   prot_pool → prot_Q8W593  (chloroplast)
   Genes: At1g67280

591. usage_prot_Q93Z53
   prot_pool → prot_Q93Z53  (chloroplast)
   Genes: At1g32440

592. usage_prot_Q944P7
   prot_pool → prot_Q944P7  (chloroplast)
   Genes: At4g30920

593. usage_prot_Q94A82
   prot_pool → prot_Q94A82  (chloroplast)
   Genes: At5g20070

594. usage_prot_Q94AF2
   prot_pool → prot_Q94AF2  (chloroplast)
   Genes: At5g19150

595. usage_prot_Q94F00
   prot_pool → prot_Q94F00  (chloroplast)
   Genes: At1g31190

596. usage_prot_Q94FY7
   prot_pool → prot_Q94FY7  (chloroplast)
   Genes: At4g32770

597. usage_prot_Q94JM2
   prot_pool → prot_Q94JM2  (chloroplast)
   Genes: At3g06200

598. usage_prot_Q9C524
   prot_pool → prot_Q9C524  (chloroplast)
   Genes: At1g66430

599. usage_prot_Q9C5U8
   prot_pool → prot_Q9C5U8  (chloroplast)
   Genes: At5g63890

600. usage_prot_Q9C666
   prot_pool → prot_Q9C666  (chloroplast)
   Genes: At1g26220

601. usage_prot_Q9C9L4
   prot_pool → prot_Q9C9L4  (chloroplast)
   Genes: At1g69720

602. usage_prot_Q9CA67
   prot_pool → prot_Q9CA67  (chloroplast)
   Genes: At1g74470

603. usage_prot_Q9FFC7
   prot_pool → prot_Q9FFC7  (chloroplast)
   Genes: At5g22800

604. usage_prot_Q9FK88
   prot_pool → prot_Q9FK88  (chloroplast)
   Genes: At5g22510

605. usage_prot_Q9FKS0
   prot_pool → prot_Q9FKS0  (chloroplast)
   Genes: At5g40870

606. usage_prot_Q9FLW9
   prot_pool → prot_Q9FLW9  (chloroplast)
   Genes: At5g52920

607. usage_prot_Q9FMT1
   prot_pool → prot_Q9FMT1  (chloroplast)
   Genes: At5g14200

608. usage_prot_Q9FN41
   prot_pool → prot_Q9FN41  (chloroplast)
   Genes: At5g53850

609. usage_prot_Q9FYC2
   prot_pool → prot_Q9FYC2  (chloroplast)
   Genes: At3g44880

610. usage_prot_Q9FYR6
   prot_pool → prot_Q9FYR6  (chloroplast)
   Genes: At5g52520

611. usage_prot_Q9LHR4
   prot_pool → prot_Q9LHR4  (chloroplast)
   Genes: At3g32040

612. usage_prot_Q9LI77
   prot_pool → prot_Q9LI77  (chloroplast)
   Genes: At3g25660

613. usage_prot_Q9LIA0
   prot_pool → prot_Q9LIA0  (chloroplast)
   Genes: At3g29430

614. usage_prot_Q9LIK0
   prot_pool → prot_Q9LIK0  (chloroplast)
   Genes: At3g22960

615. usage_prot_Q9LIK9
   prot_pool → prot_Q9LIK9  (chloroplast)
   Genes: At3g22890

616. usage_prot_Q9LJE2
   prot_pool → prot_Q9LJE2  (chloroplast)
   Genes: At3g13490

617. usage_prot_Q9LK34
   prot_pool → prot_Q9LK34  (chloroplast)
   Genes: At3g27190

618. usage_prot_Q9LMR3
   prot_pool → prot_Q9LMR3  (chloroplast)
   Genes: At1g15710

619. usage_prot_Q9LQC0
   prot_pool → prot_Q9LQC0  (chloroplast)
   Genes: At1g58300

620. usage_prot_Q9LRR0
   prot_pool → prot_Q9LRR0  (chloroplast)
   Genes: At3g14510

621. usage_prot_Q9LSA9
   prot_pool → prot_Q9LSA9  (chloroplast)
   Genes: At3g18680

622. usage_prot_Q9LTX3
   prot_pool → prot_Q9LTX3  (chloroplast)
   Genes: At5g49970

623. usage_prot_Q9LUD9
   prot_pool → prot_Q9LUD9  (chloroplast)
   Genes: At3g14550

624. usage_prot_Q9LUE1
   prot_pool → prot_Q9LUE1  (chloroplast)
   Genes: At3g14530

625. usage_prot_Q9LV03
   prot_pool → prot_Q9LV03  (chloroplast)
   Genes: At5g53460

626. usage_prot_Q9LVI9
   prot_pool → prot_Q9LVI9  (chloroplast)
   Genes: At3g17810

627. usage_prot_Q9LVJ3
   prot_pool → prot_Q9LVJ3  (chloroplast)
   Genes: At3g14050

628. usage_prot_Q9LY74
   prot_pool → prot_Q9LY74  (chloroplast)
   Genes: At3g63410

629. usage_prot_Q9LYN2
   prot_pool → prot_Q9LYN2  (chloroplast)
   Genes: At3g56090

630. usage_prot_Q9M2T9
   prot_pool → prot_Q9M2T9  (chloroplast)
   Genes: At3g55400

631. usage_prot_Q9M336
   prot_pool → prot_Q9M336  (chloroplast)
   Genes: At3g53900

632. usage_prot_Q9M591
   prot_pool → prot_Q9M591  (chloroplast)
   Genes: At3g56940

633. usage_prot_Q9M876
   prot_pool → prot_Q9M876  (chloroplast)
   Genes: At3g02660

634. usage_prot_Q9M903
   prot_pool → prot_Q9M903  (chloroplast)
   Genes: At3g06960

635. usage_prot_Q9M9V6
   prot_pool → prot_Q9M9V6  (chloroplast)
   Genes: At1g18870

636. usage_prot_Q9M9Y8
   prot_pool → prot_Q9M9Y8  (chloroplast)
   Genes: At1g06820

637. usage_prot_Q9S756
   prot_pool → prot_Q9S756  (chloroplast)
   Genes: At2g40300

638. usage_prot_Q9S795
   prot_pool → prot_Q9S795  (chloroplast)
   Genes: At1g74920

639. usage_prot_Q9S7D8
   prot_pool → prot_Q9S7D8  (chloroplast)
   Genes: At5g43780

640. usage_prot_Q9S7H8
   prot_pool → prot_Q9S7H8  (chloroplast)
   Genes: At1g74710

641. usage_prot_Q9SA14
   prot_pool → prot_Q9SA14  (chloroplast)
   Genes: At1g31180

642. usage_prot_Q9SAC0
   prot_pool → prot_Q9SAC0  (chloroplast)
   Genes: At1g10830

643. usage_prot_Q9SAK2
   prot_pool → prot_Q9SAK2  (chloroplast)
   Genes: At1g79460

644. usage_prot_Q9SCY0
   prot_pool → prot_Q9SCY0  (chloroplast)
   Genes: At5g51820

645. usage_prot_Q9SD76
   prot_pool → prot_Q9SD76  (chloroplast)
   Genes: At3g46970

646. usage_prot_Q9SI64
   prot_pool → prot_Q9SI64  (chloroplast)
   Genes: At2g16500

647. usage_prot_Q9SIE1
   prot_pool → prot_Q9SIE1  (chloroplast)
   Genes: At2g22250

648. usage_prot_Q9SJ89
   prot_pool → prot_Q9SJ89  (chloroplast)
   Genes: At2g04700

649. usage_prot_Q9SLA8
   prot_pool → prot_Q9SLA8  (chloroplast)
   Genes: At2g05990

650. usage_prot_Q9SNY3
   prot_pool → prot_Q9SNY3  (chloroplast)
   Genes: At5g66280

651. usage_prot_Q9SR43
   prot_pool → prot_Q9SR43  (chloroplast)
   Genes: At3g09150

652. usage_prot_Q9SRL5
   prot_pool → prot_Q9SRL5  (chloroplast)
   Genes: At3g11050

653. usage_prot_Q9SV64
   prot_pool → prot_Q9SV64  (chloroplast)
   Genes: At4g13050

654. usage_prot_Q9SV68
   prot_pool → prot_Q9SV68  (chloroplast)
   Genes: At4g13010

655. usage_prot_Q9SYH1
   prot_pool → prot_Q9SYH1  (chloroplast)
   Genes: At1g54130

656. usage_prot_Q9SZ54
   prot_pool → prot_Q9SZ54  (chloroplast)
   Genes: At4g31870

657. usage_prot_Q9SZ63
   prot_pool → prot_Q9SZ63  (chloroplast)
   Genes: At4g11980

658. usage_prot_Q9SZR0
   prot_pool → prot_Q9SZR0  (chloroplast)
   Genes: At4g29890

659. usage_prot_Q9ZPF5
   prot_pool → prot_Q9ZPF5  (chloroplast)
   Genes: At4g08870

660. usage_prot_Q9ZSK1
   prot_pool → prot_Q9ZSK1  (chloroplast)
   Genes: At1g64970

661. usage_prot_Q9ZU77
   prot_pool → prot_Q9ZU77  (chloroplast)
   Genes: At2g18620

662. usage_prot_Q9ZUC1
   prot_pool → prot_Q9ZUC1  (chloroplast)
   Genes: At1g23740

663. usage_prot_Q9ZUR7
   prot_pool → prot_Q9ZUR7  (chloroplast)
   Genes: At2g37500

664. usage_prot_standard
   prot_pool → prot_standard  (chloroplast)
   Genes: std

665. valine:(S)-3-methyl-2-oxopentanoate aminotransferase, EC 2.6.1.32
   L-Valine + (S)-3-Methyl-2-oxopentanoic acid + 0.448082 prot_standard → H+, proton + L-Isoleucine + 3-Methyl-2-oxobutanoate  (chloroplast)
   Note: Evidence and GPR from Uniprot or BRENDA

666. FADH2:NAD+ oxidoreductase, EC 1.5.1.36, 1.5.1.37, 1.5.1.45
   FADH2 + NAD+ + 0.448082 prot_standard → NADH + FAD; Flavin adenine dinucleotide + H+, proton  (chloroplast)
   Note: Added for modeling purpose. Some way of activating FAD must be present